KBase model GCF_000260965.1: Reactions with no subsystem (part 1 of 2)
Organism: Methylophaga frappieri
201 reactions and 179 genes.

1. FACOAL160(ISO) (rxn05250_c0), EC 6.2.1.3
   ATP + CoA + fa6 => PPi + AMP + fa6coa  (cytosol)
   Genes: Q7C_RS12120

2. isohexadecanoyl-1-acylglycerol-3-phosphate O-acyltransferase (rxn10219_c0), EC 2.3.1.51
   fa6coa + 1-isohexadecanoyl-sn-glycerol 3-phosphate => CoA + H+ + 1,2-diisohexadecanoyl-sn-glycerol 3-phosphate  (cytosol)
   Genes: Q7C_RS10885 and Q7C_RS10525

3. isohexadecanoyl-phosphatidate cytidylyltransferase (rxn10225_c0), EC 2.7.7.41
   CTP + 1,2-diisohexadecanoyl-sn-glycerol 3-phosphate <=> PPi + H+ + CDP-1,2-diisohexadecanoylglycerol  (cytosol)
   Genes: Q7C_RS03480

4. isohexadecanoyl-CDPdiacylglycerol-serine O-phosphatidyltransferase (rxn10231_c0), EC 2.7.8.8
   L-Serine + CDP-1,2-diisohexadecanoylglycerol => CMP + 2 H+ + Diisohexadecanoylphosphatidylserine  (cytosol)
   Genes: Q7C_RS12735

5. isohexadecanoyl-phosphatidylserine decarboxylase (rxn10237_c0), EC 4.1.1.65
   2 H+ + Diisohexadecanoylphosphatidylserine <=> CO2 + Diisohexadecanoylphosphatidylethanolamine  (cytosol)
   Genes: Q7C_RS05975

6. isohexadecanoyl-CDPdiacylglycerol:sn-glycerol-3-phosphate 3-phosphatidyltransferase (rxn10264_c0), EC 2.7.8.5
   Glycerol-3-phosphate + CDP-1,2-diisohexadecanoylglycerol <=> CMP + Diisohexadecanoylphosphatidylglycerophosphate  (cytosol)
   Genes: Q7C_RS12645 and Q7C_RS05175

7. isohexadecanoyl-Phosphatidylglycerophosphate phosphohydrolase (rxn10270_c0), EC 3.1.3.27
   H2O + Diisohexadecanoylphosphatidylglycerophosphate => Phosphate + H+ + Diisohexadecanoylphosphatidylglycerol  (cytosol)
   Genes: Q7C_RS04370

8. isohexadecanoyl-Diacylglycerol kinase (rxn10258_c0), EC 2.7.1.107
   ATP + 1,2-Diisohexadecanoyl-sn-glycerol <=> ADP + 1,2-diisohexadecanoyl-sn-glycerol 3-phosphate  (cytosol)
   Genes: Q7C_RS09260

9. isohexadecanoyl-glycerol-3-phosphate O-acyltransferase (rxn10210_c0), EC 2.3.1.15
   Glycerol-3-phosphate + fa6coa => CoA + 1-isohexadecanoyl-sn-glycerol 3-phosphate  (cytosol)
   Genes: Q7C_RS12850

10. 14-methyl-pentadecanoyl-ACP:[acyl-carrier-protein] transferase (rxn05456_c0), EC 2.3.1.0
   CoA + 2 H+ + 14-methyl-pentadecanoyl-ACP <=> fa6coa + ACP  (cytosol)
   Genes: Q7C_RS12860

11. [Acyl-carrier-protein] acetyltransferase (rxn05457_c0)
   CoA + Myristoyl-ACP <=> Myristoyl-CoA + ACP  (cytosol)
   Genes: Q7C_RS12860

12. myristoyl-glycerol-3-phosphate O-acyltransferase (rxn10203_c0), EC 2.3.1.15
   Glycerol-3-phosphate + Myristoyl-CoA => CoA + 1-tetradecanoyl-sn-glycerol 3-phosphate  (cytosol)
   Genes: Q7C_RS12850

13. myristoyl-1-acylglycerol-3-phosphate O-acyltransferase (rxn10212_c0), EC 2.3.1.51
   H+ + Myristoyl-CoA + 1-tetradecanoyl-sn-glycerol 3-phosphate => CoA + 1,2-ditetradecanoyl-sn-glycerol 3-phosphate  (cytosol)
   Genes: Q7C_RS10885 and Q7C_RS10525

14. stearyl-ACP:[acyl-carrier-protein] transferase (rxn05459_c0), EC 2.3.1.3
   CoA + H+ + Octodecanoyl-ACP <=> strcoa + ACP  (cytosol)
   Genes: Q7C_RS12860

15. stearoyl-1-acylglycerol-3-phosphate O-acyltransferase (rxn10213_c0), EC 2.3.1.51
   H+ + strcoa + 1-octadecanoyl-sn-glycerol 3-phosphate => CoA + 1,2-dioctadecanoyl-sn-glycerol 3-phosphate  (cytosol)
   Genes: Q7C_RS10885 and Q7C_RS10525

16. 13-methyl-tetra-decanoyl-ACP:[acyl-carrier-protein] transferase (rxn05453_c0), EC 2.3.1.0
   CoA + 2 H+ + 13-methyl-tetra-decanoyl-ACP <=> fa3coa + ACP  (cytosol)
   Genes: Q7C_RS12860

17. isopentadecanoyl-glycerol-3-phosphate O-acyltransferase (rxn10208_c0), EC 2.3.1.15
   Glycerol-3-phosphate + fa3coa => CoA + 1-isopentadecanoyl-sn-glycerol 3-phosphate  (cytosol)
   Genes: Q7C_RS12850

18. isopentadecanoyl-1-acylglycerol-3-phosphate O-acyltransferase (rxn10217_c0), EC 2.3.1.51
   fa3coa + 1-isopentadecanoyl-sn-glycerol 3-phosphate => CoA + H+ + 1,2-diisopentadecanoyl-sn-glycerol 3-phosphate  (cytosol)
   Genes: Q7C_RS10885 and Q7C_RS10525

19. isopentadecanoyl-Diacylglycerol kinase (rxn10256_c0), EC 2.7.1.107
   ATP + 1,2-Diisopentadecanoyl-sn-glycerol <=> ADP + 1,2-diisopentadecanoyl-sn-glycerol 3-phosphate  (cytosol)
   Genes: Q7C_RS09260

20. isopentadecanoyl-phosphatidate cytidylyltransferase (rxn10223_c0), EC 2.7.7.41
   CTP + 1,2-diisopentadecanoyl-sn-glycerol 3-phosphate <=> PPi + H+ + CDP-1,2-diisopentadecanoylglycerol  (cytosol)
   Genes: Q7C_RS03480

21. isopentadecanoyl-CDPdiacylglycerol:sn-glycerol-3-phosphate 3-phosphatidyltransferase (rxn10262_c0), EC 2.7.8.5
   Glycerol-3-phosphate + CDP-1,2-diisopentadecanoylglycerol <=> CMP + Diisopentadecanoylphosphatidylglycerophosphate  (cytosol)
   Genes: Q7C_RS12645 and Q7C_RS05175

22. isopentadecanoyl-Phosphatidylglycerophosphate phosphohydrolase (rxn10268_c0), EC 3.1.3.27
   H2O + Diisopentadecanoylphosphatidylglycerophosphate => Phosphate + H+ + Diisopentadecanoylphosphatidylglycerol  (cytosol)
   Genes: Q7C_RS04370

23. isopentadecanoyl-CDPdiacylglycerol-serine O-phosphatidyltransferase (rxn10229_c0), EC 2.7.8.8
   L-Serine + CDP-1,2-diisopentadecanoylglycerol => CMP + 2 H+ + Diisopentadecanoylphosphatidylserine  (cytosol)
   Genes: Q7C_RS12735

24. isopentadecanoyl-phosphatidylserine decarboxylase (rxn10235_c0), EC 4.1.1.65
   2 H+ + Diisopentadecanoylphosphatidylserine <=> CO2 + Diisopentadecanoylphosphatidylethanolamine  (cytosol)
   Genes: Q7C_RS05975

25. 2-methylbutanoyl-CoA:[acyl-carrier-protein] transferase (rxn05358_c0), EC 2.3.1.0
   2-Methylbutyryl-CoA + ACP <=> CoA + H+ + 2-methylbutyryl-ACP  (cytosol)
   Genes: Q7C_RS12860

26. 4-methyl-3-oxo-hexanoyl-ACP:malonyl-[acyl-carrier-protein] C-acyltransferase (decarboxylating) (rxn05359_c0), EC 2.3.1.0
   Malonyl-acyl-carrierprotein- + 2-methylbutyryl-ACP => CO2 + ACP + 4-methyl-3-oxo-hexanoyl-ACP  (cytosol)
   Genes: Q7C_RS12855 and Q7C_RS12875

27. 2-methylpropionyl-CoA:[acyl-carrier-protein] transferase (rxn05408_c0), EC 2.3.1.0
   Isobutyryl-CoA + ACP <=> CoA + H+ + isobutyryl-ACP  (cytosol)
   Genes: Q7C_RS12860

28. 2-methylpropionyl-ACP:malonyl-[acyl-carrier-protein] C-acyltransferase (decarboxylating) (rxn05409_c0), EC 2.3.1.0
   Malonyl-acyl-carrierprotein- + isobutyryl-ACP => CO2 + ACP + 4-methyl-3-oxo-pentanoyl-ACP  (cytosol)
   Genes: Q7C_RS12855 and Q7C_RS12875

29. 14-methyl-hexa-decanoyl-ACP:[acyl-carrier-protein] transferase (rxn05452_c0), EC 2.3.1.0
   CoA + 2 H+ + 14-methyl-hexa-decanoyl-ACP <=> fa12coa + ACP  (cytosol)
   Genes: Q7C_RS12860

30. anteisoheptadecanoyl-1-acylglycerol-3-phosphate O-acyltransferase (rxn10215_c0), EC 2.3.1.51
   fa12coa + 1-anteisoheptadecanoyl-sn-glycerol 3-phosphate => CoA + H+ + 1,2-dianteisoheptadecanoyl-sn-glycerol 3-phosphate  (cytosol)
   Genes: Q7C_RS10885 and Q7C_RS10525

31. anteisoheptadecanoyl-Diacylglycerol kinase (rxn10254_c0), EC 2.7.1.107
   ATP + 1,2-Dianteisoheptadecanoyl-sn-glycerol <=> ADP + 1,2-dianteisoheptadecanoyl-sn-glycerol 3-phosphate  (cytosol)
   Genes: Q7C_RS09260

32. anteisoheptadecanoyl-phosphatidate cytidylyltransferase (rxn10221_c0), EC 2.7.7.41
   CTP + 1,2-dianteisoheptadecanoyl-sn-glycerol 3-phosphate <=> PPi + H+ + CDP-1,2-dianteisoheptadecanoylglycerol  (cytosol)
   Genes: Q7C_RS03480

33. anteisoheptadecanoyl-CDPdiacylglycerol-serine O-phosphatidyltransferase (rxn10227_c0), EC 2.7.8.8
   L-Serine + CDP-1,2-dianteisoheptadecanoylglycerol => CMP + 2 H+ + Dianteisoheptadecanoylphosphatidylserine  (cytosol)
   Genes: Q7C_RS12735

34. anteisoheptadecanoyl-phosphatidylserine decarboxylase (rxn10233_c0), EC 4.1.1.65
   2 H+ + Dianteisoheptadecanoylphosphatidylserine <=> CO2 + Dianteisoheptadecanoylphosphatidylethanolamine  (cytosol)
   Genes: Q7C_RS05975

35. GramNegativeBiomass auto biomass (bio1_biomass)
   35.5403 H2O + 40.1102 ATP + 0.00309647 NAD + 0.00309647 NADP + 0.00309647 CoA + 0.00309647 FAD + 0.00309647 Pyridoxal phosphate + 0.00309647 S-Adenosyl-L-methionine + 0.219088 L-Glutamate + 0.00309647 Heme + 0.00309647 Mn2+ + 0.50987 Glycine + 0.00309647 Zn2+ + 0.427934 L-Alanine + 0.135407 GTP + 0.285438 L-Lysine + 0.200831 L-Aspartate + 0.00309647 GSH + 0.00309647 Sulfate + 0.246697 L-Arginine + 0.0841036 CTP + 0.219088 L-Glutamine + 0.179456 L-Serine + 0.00309647 TPP + 0.00309647 Cu2+ + 0.127801 L-Methionine + 0.0908319 UTP + 0.00309647 Ca2+ + 0.0472019 L-Tryptophan + 0.154519 L-Phenylalanine + 0.120677 L-Tyrosine + 0.0761465 L-Cysteine + 0.00309647 Tetrahydrofolate + 0.00309647 Cl- + 0.375389 L-Leucine + 0.0166939 dATP + 0.00309647 Putrescine + 0.0792636 L-Histidine + 0.184355 L-Proline + 0.200831 L-Asparagine + 0.00309647 Co2+ + 0.352233 L-Valine + 0.211073 L-Threonine + 0.00309647 Calomide + 0.00309647 10-Formyltetrahydrofolate + 0.00309647 K+ + 0.00309647 Riboflavin + 0.0153481 dGTP + 0.00309647 Mg + 0.00309647 Spermidine + 0.241799 L-Isoleucine + 0.00309647 5-Methyltetrahydrofolate + 0.0153481 dCTP + 0.0166939 TTP + 0.00309647 Siroheme + 0.0250106 Bactoprenyl diphosphate + 0.00309647 Fe2+ + 0.00309647 fe3 + 0.00309647 ACP + 0.00309647 2-Demethylmenaquinone 8 + 0.0250106 core oligosaccharide lipid A + 0.00309647 Menaquinone 8 + 0.010648 phosphatidylethanolamine dioctadecanoyl + 0.010648 Phosphatidylglycerol dioctadecanoyl + 0.00309647 Ubiquinone-8 + 0.0250106 Peptidoglycan polymer (n subunits) + 0.010648 Diisoheptadecanoylphosphatidylethanolamine + 0.010648 Dianteisoheptadecanoylphosphatidylethanolamine + 0.010648 Diisoheptadecanoylphosphatidylglycerol + 0.010648 Dianteisoheptadecanoylphosphatidylglycerol + 0.010648 Stearoylcardiolipin (B. subtilis) + 0.010648 Isoheptadecanoylcardiolipin (B. subtilis) + 0.010648 Anteisoheptadecanoylcardiolipin (B. subtilis) + Protein biosynthesis + DNA replication + RNA transcription => 40 ADP + 39.9969 Phosphate + 0.484602 PPi + 40 H+ + 0.00309647 Dimethylbenzimidazole + 0.00309647 Cobinamide + Biomass + 0.00309647 apo-ACP + 0.0250106 Peptidoglycan polymer (n-1 subunits)  (cytosol)

36. Peptidoglycan subunit synthesis (rxn10199_c0)
   Undecaprenyl-diphospho-N-acetylmuramoyl--N-acetylglucosamine-L-ala-D-glu-meso-2-6-diaminopimeloyl-D-ala-D-ala + Peptidoglycan polymer (n-1 subunits) <=> Bactoprenyl diphosphate + Peptidoglycan polymer (n subunits)  (cytosol)
   Genes: Q7C_RS10305 and Q7C_RS08620

37. anteisoheptadecanoyl-CDPdiacylglycerol:sn-glycerol-3-phosphate 3-phosphatidyltransferase (rxn10260_c0), EC 2.7.8.5
   Glycerol-3-phosphate + CDP-1,2-dianteisoheptadecanoylglycerol <=> CMP + Dianteisoheptadecanoylphosphatidylglycerophosphate  (cytosol)
   Genes: Q7C_RS12645 and Q7C_RS05175

38. anteisoheptadecanoyl-Phosphatidylglycerophosphate phosphohydrolase (rxn10266_c0), EC 3.1.3.27
   H2O + Dianteisoheptadecanoylphosphatidylglycerophosphate => Phosphate + H+ + Dianteisoheptadecanoylphosphatidylglycerol  (cytosol)
   Genes: Q7C_RS04370

39. anteisoheptadecanoyl-cardiolipin synthase (rxn10338_c0)
   2 Dianteisoheptadecanoylphosphatidylglycerol => Glycerol + Anteisoheptadecanoylcardiolipin (B. subtilis)  (cytosol)

40. anteisoheptadecanoyl-glycerol-3-phosphate O-acyltransferase (rxn10206_c0), EC 2.3.1.15
   Glycerol-3-phosphate + fa12coa => CoA + 1-anteisoheptadecanoyl-sn-glycerol 3-phosphate  (cytosol)
   Genes: Q7C_RS12850

41. 12-methyl-tetra-decanoyl-ACP:[acyl-carrier-protein] transferase (rxn05451_c0), EC 2.3.1.0
   CoA + 2 H+ + 12-methyl-tetra-decanoyl-ACP <=> fa4coa + ACP  (cytosol)
   Genes: Q7C_RS12860

42. anteisopentadecanoyl-glycerol-3-phosphate O-acyltransferase (rxn10209_c0), EC 2.3.1.15
   Glycerol-3-phosphate + fa4coa => CoA + 1-anteisopentadecanoyl-sn-glycerol 3-phosphate  (cytosol)
   Genes: Q7C_RS12850

43. anteisopentadecanoyl-1-acylglycerol-3-phosphate O-acyltransferase (rxn10218_c0), EC 2.3.1.51
   fa4coa + 1-anteisopentadecanoyl-sn-glycerol 3-phosphate => CoA + H+ + 1,2-dianteisopentadecanoyl-sn-glycerol 3-phosphate  (cytosol)
   Genes: Q7C_RS10885 and Q7C_RS10525

44. anteisopentadecanoyl-phosphatidate cytidylyltransferase (rxn10224_c0), EC 2.7.7.41
   CTP + 1,2-dianteisopentadecanoyl-sn-glycerol 3-phosphate <=> PPi + H+ + CDP-1,2-dianteisopentadecanoylglycerol  (cytosol)
   Genes: Q7C_RS03480

45. anteisopentadecanoyl-CDPdiacylglycerol-serine O-phosphatidyltransferase (rxn10230_c0), EC 2.7.8.8
   L-Serine + CDP-1,2-dianteisopentadecanoylglycerol => CMP + 2 H+ + Dianteisopentadecanoylphosphatidylserine  (cytosol)
   Genes: Q7C_RS12735

46. anteisopentadecanoyl-phosphatidylserine decarboxylase (rxn10236_c0), EC 4.1.1.65
   2 H+ + Dianteisopentadecanoylphosphatidylserine <=> CO2 + Dianteisopentadecanoylphosphatidylethanolamine  (cytosol)
   Genes: Q7C_RS05975

47. anteisopentadecanoyl-CDPdiacylglycerol:sn-glycerol-3-phosphate 3-phosphatidyltransferase (rxn10263_c0), EC 2.7.8.5
   Glycerol-3-phosphate + CDP-1,2-dianteisopentadecanoylglycerol <=> CMP + Dianteisopentadecanoylphosphatidylglycerophosphate  (cytosol)
   Genes: Q7C_RS12645 and Q7C_RS05175

48. anteisopentadecanoyl-Phosphatidylglycerophosphate phosphohydrolase (rxn10269_c0), EC 3.1.3.27
   H2O + Dianteisopentadecanoylphosphatidylglycerophosphate => Phosphate + H+ + Dianteisopentadecanoylphosphatidylglycerol  (cytosol)
   Genes: Q7C_RS04370

49. anteisopentadecanoyl-Diacylglycerol kinase (rxn10257_c0), EC 2.7.1.107
   ATP + 1,2-Dianteisopentadecanoyl-sn-glycerol <=> ADP + 1,2-dianteisopentadecanoyl-sn-glycerol 3-phosphate  (cytosol)
   Genes: Q7C_RS09260

50. 12-methyl-tridecanoyl-ACP:[acyl-carrier-protein] transferase (rxn05455_c0), EC 2.3.1.0
   CoA + 2 H+ + 12-methyl-tridecanoyl-ACP <=> fa1coa + ACP  (cytosol)
   Genes: Q7C_RS12860

51. isotetradecanoyl-1-acylglycerol-3-phosphate O-acyltransferase (rxn10216_c0), EC 2.3.1.51
   fa1coa + 1-isotetradecanoyl-sn-glycerol 3-phosphate => CoA + H+ + 1,2-diisotetradecanoyl-sn-glycerol 3-phosphate  (cytosol)
   Genes: Q7C_RS10885 and Q7C_RS10525

52. isotetradecanoyl-phosphatidate cytidylyltransferase (rxn10222_c0), EC 2.7.7.41
   CTP + 1,2-diisotetradecanoyl-sn-glycerol 3-phosphate <=> PPi + H+ + CDP-1,2-diisotetradecanoylglycerol  (cytosol)
   Genes: Q7C_RS03480

53. isotetradecanoyl-CDPdiacylglycerol-serine O-phosphatidyltransferase (rxn10228_c0), EC 2.7.8.8
   L-Serine + CDP-1,2-diisotetradecanoylglycerol => CMP + 2 H+ + Diisotetradecanoylphosphatidylserine  (cytosol)
   Genes: Q7C_RS12735

54. isotetradecanoyl-phosphatidylserine decarboxylase (rxn10234_c0), EC 4.1.1.65
   2 H+ + Diisotetradecanoylphosphatidylserine <=> CO2 + Diisotetradecanoylphosphatidylethanolamine  (cytosol)
   Genes: Q7C_RS05975

55. isotetradecanoyl-CDPdiacylglycerol:sn-glycerol-3-phosphate 3-phosphatidyltransferase (rxn10261_c0), EC 2.7.8.5
   Glycerol-3-phosphate + CDP-1,2-diisotetradecanoylglycerol <=> CMP + Diisotetradecanoylphosphatidylglycerophosphate  (cytosol)
   Genes: Q7C_RS12645 and Q7C_RS05175

56. isotetradecanoyl-Phosphatidylglycerophosphate phosphohydrolase (rxn10267_c0), EC 3.1.3.27
   H2O + Diisotetradecanoylphosphatidylglycerophosphate => Phosphate + H+ + Diisotetradecanoylphosphatidylglycerol  (cytosol)
   Genes: Q7C_RS04370

57. isotetradecanoyl-Diacylglycerol kinase (rxn10255_c0), EC 2.7.1.107
   ATP + 1,2-Diisotetradecanoyl-sn-glycerol <=> ADP + 1,2-diisotetradecanoyl-sn-glycerol 3-phosphate  (cytosol)
   Genes: Q7C_RS09260

58. isotetradecanoyl-glycerol-3-phosphate O-acyltransferase (rxn10207_c0), EC 2.3.1.15
   Glycerol-3-phosphate + fa1coa => CoA + 1-isotetradecanoyl-sn-glycerol 3-phosphate  (cytosol)
   Genes: Q7C_RS12850

59. 15-methyl-hexa-decanoyl-ACP:[acyl-carrier-protein] transferase (rxn05454_c0), EC 2.3.1.0
   CoA + 2 H+ + 15-methyl-hexa-decanoyl-ACP <=> fa11coa + ACP  (cytosol)
   Genes: Q7C_RS12860

60. isoheptadecanoyl-glycerol-3-phosphate O-acyltransferase (rxn10205_c0), EC 2.3.1.15
   Glycerol-3-phosphate + fa11coa => CoA + 1-isoheptadecanoyl-sn-glycerol 3-phosphate  (cytosol)
   Genes: Q7C_RS12850

61. isoheptadecanoyl-1-acylglycerol-3-phosphate O-acyltransferase (rxn10214_c0), EC 2.3.1.51
   fa11coa + 1-isoheptadecanoyl-sn-glycerol 3-phosphate => CoA + H+ + 1,2-diisoheptadecanoyl-sn-glycerol 3-phosphate  (cytosol)
   Genes: Q7C_RS10885 and Q7C_RS10525

62. isoheptadecanoyl-Diacylglycerol kinase (rxn10253_c0), EC 2.7.1.107
   ATP + 1,2-Diisoheptadecanoyl-sn-glycerol <=> ADP + 1,2-diisoheptadecanoyl-sn-glycerol 3-phosphate  (cytosol)
   Genes: Q7C_RS09260

63. isoheptadecanoyl-phosphatidate cytidylyltransferase (rxn10220_c0), EC 2.7.7.41
   CTP + 1,2-diisoheptadecanoyl-sn-glycerol 3-phosphate <=> PPi + H+ + CDP-1,2-diisoheptadecanoylglycerol  (cytosol)
   Genes: Q7C_RS03480

64. isoheptadecanoyl-CDPdiacylglycerol-serine O-phosphatidyltransferase (rxn10226_c0), EC 2.7.8.8
   L-Serine + CDP-1,2-diisoheptadecanoylglycerol => CMP + 2 H+ + Diisoheptadecanoylphosphatidylserine  (cytosol)
   Genes: Q7C_RS12735

65. isoheptadecanoyl-phosphatidylserine decarboxylase (rxn10232_c0), EC 4.1.1.65
   2 H+ + Diisoheptadecanoylphosphatidylserine <=> CO2 + Diisoheptadecanoylphosphatidylethanolamine  (cytosol)
   Genes: Q7C_RS05975

66. isoheptadecanoyl-CDPdiacylglycerol:sn-glycerol-3-phosphate 3-phosphatidyltransferase (rxn10259_c0), EC 2.7.8.5
   Glycerol-3-phosphate + CDP-1,2-diisoheptadecanoylglycerol <=> CMP + Diisoheptadecanoylphosphatidylglycerophosphate  (cytosol)
   Genes: Q7C_RS12645 and Q7C_RS05175

67. isoheptadecanoyl-Phosphatidylglycerophosphate phosphohydrolase (rxn10265_c0), EC 3.1.3.27
   H2O + Diisoheptadecanoylphosphatidylglycerophosphate => Phosphate + H+ + Diisoheptadecanoylphosphatidylglycerol  (cytosol)
   Genes: Q7C_RS04370

68. isoheptadecanoyl-cardiolipin synthase (rxn10337_c0)
   2 Diisoheptadecanoylphosphatidylglycerol => Glycerol + Isoheptadecanoylcardiolipin (B. subtilis)  (cytosol)

69. 3-methylbutanoyl-CoA:[acyl-carrier-protein] transferase (rxn05383_c0), EC 2.3.1.0
   Isovaleryl-CoA + ACP <=> CoA + H+ + isovaleryl-ACP  (cytosol)
   Genes: Q7C_RS12860

70. 3-methylbutanoyl-ACP:malonyl-[acyl-carrier-protein] C-acyltransferase (decarboxylating) (rxn05384_c0), EC 2.3.1.0
   Malonyl-acyl-carrierprotein- + isovaleryl-ACP => CO2 + ACP + 5-methyl-3-oxo-hexanoyl-ACP  (cytosol)
   Genes: Q7C_RS12855 and Q7C_RS12875

71. 5-methyl-3-oxo-hexanoyl-ACP:NADP+ oxidoreductase (rxn05385_c0), EC 1.1.1.0
   NADPH + H+ + 5-methyl-3-oxo-hexanoyl-ACP <=> NADP + 5-methyl-3-hydroxy-hexanoyl-ACP  (cytosol)
   Genes: Q7C_RS12865 and Q7C_RS06430

72. 5-methyl-3-hydroxy-hexanoyl-ACP hydro-lyase (rxn05386_c0), EC 4.2.1.0
   5-methyl-3-hydroxy-hexanoyl-ACP => H2O + 5-methyl-trans-hex-2-enoyl-ACP  (cytosol)

73. 5-methyl-trans-hex-2-enoyl-ACP:NAD+ oxidoreductase (A-specific) (rxn05439_c0), EC 1.3.1.0
   NADH + H+ + 5-methyl-trans-hex-2-enoyl-ACP => NAD + 5-methyl-hexanoyl-ACP  (cytosol)
   Genes: Q7C_RS12050

74. 5-methyl-hexanoyl-ACP:malonyl-[acyl-carrier-protein] C-acyltransferase (decarboxylating) (rxn05388_c0), EC 2.3.1.0
   Malonyl-acyl-carrierprotein- + 5-methyl-hexanoyl-ACP => CO2 + ACP + 7-methyl-3-oxo-octanoyl-ACP  (cytosol)
   Genes: Q7C_RS12855 and Q7C_RS12875

75. 7-methyl-3-oxo-octanoyl-ACP:NADP+ oxidoreductase (rxn05389_c0), EC 1.1.1.0
   NADPH + H+ + 7-methyl-3-oxo-octanoyl-ACP <=> NADP + 7-methyl-3-hydroxy-octanoyl-ACP  (cytosol)
   Genes: Q7C_RS12865 and Q7C_RS06430

76. 7-methyl-3-hydroxy-octanoyl-ACP hydro-lyase (rxn05390_c0), EC 4.2.1.0
   7-methyl-3-hydroxy-octanoyl-ACP => H2O + 7-methyl-trans-oct-2-enoyl-ACP  (cytosol)

77. 7-methyl-trans-oct-2-enoyl-ACP:NAD+ oxidoreductase (A-specific) (rxn05440_c0), EC 1.3.1.0
   NADH + H+ + 7-methyl-trans-oct-2-enoyl-ACP => NAD + 7-methyl-octanoyl-ACP  (cytosol)
   Genes: Q7C_RS12050

78. 7-methyl-octanoyl-ACP:malonyl-[acyl-carrier-protein] C-acyltransferase (decarboxylating) (rxn05392_c0), EC 2.3.1.0
   Malonyl-acyl-carrierprotein- + 7-methyl-octanoyl-ACP => CO2 + ACP + 9-methyl-3-oxo-decanoyl-ACP  (cytosol)
   Genes: Q7C_RS12855 and Q7C_RS12875

79. 9-methyl-3-oxo-decanoyl-ACP:NADP+ oxidoreductase (rxn05393_c0), EC 1.1.1.0
   NADPH + H+ + 9-methyl-3-oxo-decanoyl-ACP <=> NADP + 9-methyl-3-hydroxy-decanoyl-ACP  (cytosol)
   Genes: Q7C_RS12865 and Q7C_RS06430

80. 9-methyl-3-hydroxy-decanoyl-ACP hydro-lyase (rxn05394_c0), EC 4.2.1.0
   9-methyl-3-hydroxy-decanoyl-ACP => H2O + 9-methyl-trans-dec-2-enoyl-ACP  (cytosol)

81. 9-methyl-trans-dec-2-enoyl-ACP:NAD+ oxidoreductase (A-specific) (rxn05441_c0), EC 1.3.1.0
   NADH + H+ + 9-methyl-trans-dec-2-enoyl-ACP => NAD + 9-methyl-decanoyl-ACP  (cytosol)
   Genes: Q7C_RS12050

82. 9-methyl-decanoyl-ACP:malonyl-[acyl-carrier-protein] C-acyltransferase (decarboxylating) (rxn05396_c0), EC 2.3.1.0
   Malonyl-acyl-carrierprotein- + 9-methyl-decanoyl-ACP => CO2 + ACP + 11-methyl-3-oxo-dodecanoyl-ACP  (cytosol)
   Genes: Q7C_RS12855 and Q7C_RS12875

83. 11-methyl-3-oxo-dodecanoyl-ACP:NADP+ oxidoreductase (rxn05397_c0), EC 1.1.1.0
   NADPH + H+ + 11-methyl-3-oxo-dodecanoyl-ACP <=> NADP + 11-methyl-3-hydroxy-dodecanoyl-ACP  (cytosol)
   Genes: Q7C_RS12865 and Q7C_RS06430

84. 11-methyl-3-hydroxy-dodecanoyl-ACP hydro-lyase (rxn05398_c0), EC 4.2.1.0
   11-methyl-3-hydroxy-dodecanoyl-ACP => H2O + 11-methyl-trans-dodec-2-enoyl-ACP  (cytosol)

85. 11-methyl-trans-dodec-2-enoyl-ACP:NAD+ oxidoreductase (A-specific) (rxn05442_c0), EC 1.3.1.0
   NADH + H+ + 11-methyl-trans-dodec-2-enoyl-ACP => NAD + 11-methyl-dodecanoyl-ACP  (cytosol)
   Genes: Q7C_RS12050

86. 11-methyl-dodecanoyl-ACP:malonyl-[acyl-carrier-protein] C-acyltransferase (decarboxylating) (rxn05400_c0), EC 2.3.1.0
   Malonyl-acyl-carrierprotein- + 11-methyl-dodecanoyl-ACP => CO2 + ACP + 13-methyl-3-oxo-tetra-decanoyl-ACP  (cytosol)
   Genes: Q7C_RS12855 and Q7C_RS12875

87. 13-methyl-3-oxo-tetra-decanoyl-ACP:NADP+ oxidoreductase (rxn05401_c0), EC 1.1.1.0
   NADPH + H+ + 13-methyl-3-oxo-tetra-decanoyl-ACP <=> NADP + 13-methyl-3-hydroxy-tetra-decanoyl-ACP  (cytosol)
   Genes: Q7C_RS12865 and Q7C_RS06430

88. 13-methyl-3-hydroxy-tetra-decanoyl-ACP hydro-lyase (rxn05402_c0), EC 4.2.1.0
   13-methyl-3-hydroxy-tetra-decanoyl-ACP => H2O + 13-methyl-trans-tetra-dec-2-enoyl-ACP  (cytosol)

89. 13-methyl-trans-tetra-dec-2-enoyl-ACP:NAD+ oxidoreductase (A-specific) (rxn05443_c0), EC 1.3.1.0
   NADH + H+ + 13-methyl-trans-tetra-dec-2-enoyl-ACP => NAD + 13-methyl-tetra-decanoyl-ACP  (cytosol)
   Genes: Q7C_RS12050

90. 13-methyl-tetra-decanoyl-ACP:malonyl-[acyl-carrier-protein] C-acyltransferase (decarboxylating) (rxn05404_c0), EC 2.3.1.0
   Malonyl-acyl-carrierprotein- + 13-methyl-tetra-decanoyl-ACP => CO2 + ACP + 15-methyl-3-oxo-hexa-decanoyl-ACP  (cytosol)
   Genes: Q7C_RS12855 and Q7C_RS12875

91. 15-methyl-3-oxo-hexa-decanoyl-ACP:NADP+ oxidoreductase (rxn05405_c0), EC 1.1.1.0
   NADPH + H+ + 15-methyl-3-oxo-hexa-decanoyl-ACP <=> NADP + 15-methyl-3-hydroxy-hexa-decanoyl-ACP  (cytosol)
   Genes: Q7C_RS12865 and Q7C_RS06430